filtered-Reactions.tbl (DriesClose/Validation-PaRMMoSaHN): PWY-8443
Organism: an organism or community that the file does not name
3 reactions and 2 genes.

reaction | equation | compartment | EC | gene rule | PMID
L-serine ammonia-lyase | L-Serine → Pyruvate + NH3 | cytosol | 4.3.1.17, 4.2.1.13 | BPNJPA_08595 | -
alanine racemase | L-Alanine ⇌ D-Alanine | cytosol | 5.1.1.10, 5.1.1.1 | BPNJPA_09070 | -
L-threonine ammonia-lyase (2-oxobutanoate-forming) | L-Threonine → NH3 + 2-Oxobutyrate | cytosol | 4.3.1.19, 4.2.1.16 | BPNJPA_08595 | -